Carotenoid metabolism in an organism or community that the file does not name
Subsystem of Model Exported from COBRA Toolbox (emilpaulitz/PCM), a genome-scale metabolic model of an organism or community that the file does not name. It holds 71 reactions and 12 genes.

- Lycopene + 0.447201 prot_standard → gamma-carotene in the chloroplast. carotenoid beta-end group lyase (decyclizing) (EC 5.5.1.19), no gene assigned.
- gamma-carotene + 0.447201 prot_standard → beta-Carotene in the chloroplast. carotenoid beta-end group lyase (decyclizing) (EC 5.5.1.19), no gene assigned.
- O2, oxygen + 2 H+, proton + 2 Reduced ferredoxin + beta-Carotene + 23.7574 prot_G01173 → H2O, water + 2 Oxidized ferredoxin + beta-Cryptoxanthin in the chloroplast. beta-carotene,reduced ferredoxin [iron-sulfur] cluster:oxygen 3-oxidoreductase (EC 1.14.15.24), encoded by ATN13_4G32730.
- 2 H2O, water + 2 delta-Carotene + 0.447201 prot_standard → O2, oxygen + 2 alpha-Zeacarotene in the chloroplast. (reversible), no gene assigned. GPR unknown but connects the carotenoid metabolism
- O2, oxygen + 2 H+, proton + 2 Reduced ferredoxin + Zeaxanthin + 1.8113 prot_G01551 → H2O, water + 2 Oxidized ferredoxin + Antheraxanthin in the chloroplast. zeaxanthin,NADH:oxygen oxidoreductase (EC 1.14.15.21), encoded by ATN13_5G65980.
- H2O, water + 2 Oxidized ferredoxin + Zeinoxanthin + 12.6101 prot_G01173 → O2, oxygen + 2 H+, proton + 2 Reduced ferredoxin + alpha-Carotene in the chloroplast. alpha-carotene,reduced ferredoxin [iron-sulfur] cluster:oxygen 3-oxidoreductase (reversible) (EC 1.14.15.24), encoded by ATN13_4G32730.
- O2, oxygen + 2 H+, proton + 2 Reduced ferredoxin + Antheraxanthin + 1.53414 prot_G01551 → H2O, water + 2 Oxidized ferredoxin + Violaxanthin in the chloroplast. zeaxanthin,NADH:oxygen oxidoreductase (EC 1.14.15.21), encoded by ATN13_5G65980.
- H2O, water + 2 Oxidized ferredoxin + Zeinoxanthin + 0.590638 prot_G01418 → O2, oxygen + 2 H+, proton + 2 Reduced ferredoxin + alpha-Carotene in the chloroplast. alpha-carotene,reduced ferredoxin [iron-sulfur] cluster:oxygen 3-oxidoreductase (reversible) (EC 1.14.15.24), encoded by ATN13_5G51690.
- O2, oxygen + 2 alpha-Zeacarotene + 0.447201 prot_standard → 2 H2O, water + 2 delta-Carotene in the chloroplast. rxn04770, no gene assigned. GPR unknown but connects the carotenoid metabolism
- H2O, water + [Oxidized NADPH---hemoprotein reductase] + Lutein + 8.69093 prot_G00867 → O2, oxygen + H+, proton + [Reduced NADPH---hemoprotein reductase] + Zeinoxanthin in the chloroplast. zeinoxanthin,[reduced NADPH---hemoprotein reductase]:oxygen oxidoreductase (3-hydroxylating) (reversible) (EC 1.14.14.158), encoded by ATN13_3G48740.
- O2, oxygen + 2 H+, proton + 2 Reduced ferredoxin + alpha-Carotene + 18.1075 prot_G01173 → H2O, water + 2 Oxidized ferredoxin + Zeinoxanthin in the chloroplast. alpha-carotene,reduced ferredoxin [iron-sulfur] cluster:oxygen 3-oxidoreductase (EC 1.14.15.24), encoded by ATN13_4G32730.
- H2O, water + 2 Oxidized ferredoxin + 3'-Hydroxyechinenone + 15.0277 prot_G01173 → O2, oxygen + 2 H+, proton + 2 Reduced ferredoxin + Echinenone in the chloroplast. echinenone,reduced ferredoxin [iron-sulfur] cluster:oxygen 3-oxidoreductase (reversible) (EC 1.14.15.24), encoded by ATN13_4G32730.
- O2, oxygen + 2 H+, proton + 2 Reduced ferredoxin + alpha-Carotene + 0.615303 prot_G01418 → H2O, water + 2 Oxidized ferredoxin + Zeinoxanthin in the chloroplast. alpha-carotene,reduced ferredoxin [iron-sulfur] cluster:oxygen 3-oxidoreductase (EC 1.14.15.24), encoded by ATN13_5G51690.
- H2O, water + 2 Oxidized ferredoxin + 3'-Hydroxyechinenone + 0.633011 prot_G01418 → O2, oxygen + 2 H+, proton + 2 Reduced ferredoxin + Echinenone in the chloroplast. echinenone,reduced ferredoxin [iron-sulfur] cluster:oxygen 3-oxidoreductase (reversible) (EC 1.14.15.24), encoded by ATN13_5G51690.
- O2, oxygen + H+, proton + [Reduced NADPH---hemoprotein reductase] + Zeinoxanthin + 17.8063 prot_G00867 → H2O, water + [Oxidized NADPH---hemoprotein reductase] + Lutein in the chloroplast. zeinoxanthin,[reduced NADPH---hemoprotein reductase]:oxygen oxidoreductase (3-hydroxylating) (EC 1.14.14.158), encoded by ATN13_3G48740.
- H2O, water + 2 Oxidized ferredoxin + 3-Hydroxyechinenone + 20.0734 prot_G01173 → O2, oxygen + 2 H+, proton + 2 Reduced ferredoxin + Echinenone in the chloroplast. echinenone,reduced ferredoxin [iron-sulfur] cluster:oxygen 3-oxidoreductase (reversible) (EC 1.14.15.24), encoded by ATN13_4G32730.
- O2, oxygen + 2 H+, proton + 2 Reduced ferredoxin + beta-Carotene + 1.32543 prot_G01418 → H2O, water + 2 Oxidized ferredoxin + beta-Cryptoxanthin in the chloroplast. beta-carotene,reduced ferredoxin [iron-sulfur] cluster:oxygen 3-oxidoreductase (EC 1.14.15.24), encoded by ATN13_5G51690.
- H2O, water + 2 Oxidized ferredoxin + 3-Hydroxyechinenone + 0.673847 prot_G01418 → O2, oxygen + 2 H+, proton + 2 Reduced ferredoxin + Echinenone in the chloroplast. echinenone,reduced ferredoxin [iron-sulfur] cluster:oxygen 3-oxidoreductase (reversible) (EC 1.14.15.24), encoded by ATN13_5G51690.
- O2, oxygen + 2 H+, proton + 2 Reduced ferredoxin + beta-Cryptoxanthin + 19.6102 prot_G01173 → H2O, water + 2 Oxidized ferredoxin + Zeaxanthin in the chloroplast. beta-cryptoxanthin,reduced ferredoxin [iron-sulfur] cluster:oxygen 3-oxidoreductase (EC 1.14.15.24), encoded by ATN13_4G32730.
- H2O, water + 2 Oxidized ferredoxin + Adonixanthin + 14.4304 prot_G01173 → O2, oxygen + 2 H+, proton + 2 Reduced ferredoxin + 3'-Hydroxyechinenone in the chloroplast. 3'-hydroxyechinenone,reduced ferredoxin [iron-sulfur] cluster:oxygen 3-oxidoreductase (reversible) (EC 1.14.15.24), encoded by ATN13_4G32730.
- O2, oxygen + 2 H+, proton + 2 Reduced ferredoxin + beta-Cryptoxanthin + 0.698488 prot_G01418 → H2O, water + 2 Oxidized ferredoxin + Zeaxanthin in the chloroplast. beta-cryptoxanthin,reduced ferredoxin [iron-sulfur] cluster:oxygen 3-oxidoreductase (EC 1.14.15.24), encoded by ATN13_5G51690.
- H2O, water + 2 Oxidized ferredoxin + Adonixanthin + 0.646225 prot_G01418 → O2, oxygen + 2 H+, proton + 2 Reduced ferredoxin + 3'-Hydroxyechinenone in the chloroplast. 3'-hydroxyechinenone,reduced ferredoxin [iron-sulfur] cluster:oxygen 3-oxidoreductase (reversible) (EC 1.14.15.24), encoded by ATN13_5G51690.
- O2, oxygen + 2 H+, proton + 2 Reduced ferredoxin + Echinenone + 20.4381 prot_G01173 → H2O, water + 2 Oxidized ferredoxin + 3'-Hydroxyechinenone in the chloroplast. echinenone,reduced ferredoxin [iron-sulfur] cluster:oxygen 3-oxidoreductase (EC 1.14.15.24), encoded by ATN13_4G32730.
- H2O, water + 2 Oxidized ferredoxin + Adonixanthin + 14.4304 prot_G01173 → O2, oxygen + 2 H+, proton + 2 Reduced ferredoxin + 3-Hydroxyechinenone in the chloroplast. 3-hydroxyechinenone,reduced ferredoxin [iron-sulfur] cluster:oxygen 3-oxidoreductase (reversible) (EC 1.14.15.24), encoded by ATN13_4G32730.
- O2, oxygen + 2 H+, proton + 2 Reduced ferredoxin + Echinenone + 0.660217 prot_G01418 → H2O, water + 2 Oxidized ferredoxin + 3'-Hydroxyechinenone in the chloroplast. echinenone,reduced ferredoxin [iron-sulfur] cluster:oxygen 3-oxidoreductase (EC 1.14.15.24), encoded by ATN13_5G51690.
- H2O, water + 2 Oxidized ferredoxin + Adonixanthin + 0.646225 prot_G01418 → O2, oxygen + 2 H+, proton + 2 Reduced ferredoxin + 3-Hydroxyechinenone in the chloroplast. 3-hydroxyechinenone,reduced ferredoxin [iron-sulfur] cluster:oxygen 3-oxidoreductase (reversible) (EC 1.14.15.24), encoded by ATN13_5G51690.
- O2, oxygen + 2 H+, proton + 2 Reduced ferredoxin + Echinenone + 20.4381 prot_G01173 → H2O, water + 2 Oxidized ferredoxin + 3-Hydroxyechinenone in the chloroplast. echinenone,reduced ferredoxin [iron-sulfur] cluster:oxygen 3-oxidoreductase (EC 1.14.15.24), encoded by ATN13_4G32730.
- H2O, water + [Oxidized NADPH---hemoprotein reductase] + alpha-Cryptoxanthin + 6.05567 prot_G00867 → O2, oxygen + H+, proton + [Reduced NADPH---hemoprotein reductase] + alpha-Carotene in the chloroplast. alpha-carotene,[reduced NADPH---hemoprotein reductase]:oxygen oxidoreductase (3-hydroxylating) (reversible) (EC 1.14.14.158), encoded by ATN13_3G48740.
- O2, oxygen + 2 H+, proton + 2 Reduced ferredoxin + Echinenone + 0.660217 prot_G01418 → H2O, water + 2 Oxidized ferredoxin + 3-Hydroxyechinenone in the chloroplast. echinenone,reduced ferredoxin [iron-sulfur] cluster:oxygen 3-oxidoreductase (EC 1.14.15.24), encoded by ATN13_5G51690.
- H2O, water + 2 Oxidized ferredoxin + Lutein + 11.1026 prot_G01173 → O2, oxygen + 2 H+, proton + 2 Reduced ferredoxin + alpha-Cryptoxanthin in the chloroplast. alpha-cryptoxanthin,reduced ferredoxin [iron-sulfur] cluster:oxygen 3-oxidoreductase (reversible) (EC 1.14.15.24), encoded by ATN13_4G32730.
- O2, oxygen + 2 H+, proton + 2 Reduced ferredoxin + 3'-Hydroxyechinenone + 15.0277 prot_G01173 → H2O, water + 2 Oxidized ferredoxin + Adonixanthin in the chloroplast. 3'-hydroxyechinenone,reduced ferredoxin [iron-sulfur] cluster:oxygen 3-oxidoreductase (EC 1.14.15.24), encoded by ATN13_4G32730.
- H2O, water + 2 Oxidized ferredoxin + Lutein + 0.562131 prot_G01418 → O2, oxygen + 2 H+, proton + 2 Reduced ferredoxin + alpha-Cryptoxanthin in the chloroplast. alpha-cryptoxanthin,reduced ferredoxin [iron-sulfur] cluster:oxygen 3-oxidoreductase (reversible) (EC 1.14.15.24), encoded by ATN13_5G51690.
- O2, oxygen + 2 H+, proton + 2 Reduced ferredoxin + 3'-Hydroxyechinenone + 0.633011 prot_G01418 → H2O, water + 2 Oxidized ferredoxin + Adonixanthin in the chloroplast. 3'-hydroxyechinenone,reduced ferredoxin [iron-sulfur] cluster:oxygen 3-oxidoreductase (EC 1.14.15.24), encoded by ATN13_5G51690.
- O2, oxygen + 2 H+, proton + 2 Reduced ferredoxin + 3-Hydroxyechinenone + 20.0734 prot_G01173 → H2O, water + 2 Oxidized ferredoxin + Adonixanthin in the chloroplast. 3-hydroxyechinenone,reduced ferredoxin [iron-sulfur] cluster:oxygen 3-oxidoreductase (EC 1.14.15.24), encoded by ATN13_4G32730.
- O2, oxygen + 2 H+, proton + 2 Reduced ferredoxin + 3-Hydroxyechinenone + 0.673847 prot_G01418 → H2O, water + 2 Oxidized ferredoxin + Adonixanthin in the chloroplast. 3-hydroxyechinenone,reduced ferredoxin [iron-sulfur] cluster:oxygen 3-oxidoreductase (EC 1.14.15.24), encoded by ATN13_5G51690.
- O2, oxygen + H+, proton + [Reduced NADPH---hemoprotein reductase] + alpha-Carotene + 42.3588 prot_G00867 → H2O, water + [Oxidized NADPH---hemoprotein reductase] + alpha-Cryptoxanthin in the chloroplast. alpha-carotene,[reduced NADPH---hemoprotein reductase]:oxygen oxidoreductase (3-hydroxylating) (EC 1.14.14.158), encoded by ATN13_3G48740.
- NADPH + [Oxidized NADPH---hemoprotein reductase] + 0.447201 prot_standard → NADP+ + [Reduced NADPH---hemoprotein reductase] in the chloroplast. cytochrome P-450 reductase (EC 1.6.2.4), no gene assigned. Probably in the ER; noother way to reduce this compound was found
- NADP+ + [Reduced NADPH---hemoprotein reductase] + 0.447201 prot_standard → NADPH + [Oxidized NADPH---hemoprotein reductase] in the chloroplast. cytochrome P-450 reductase (reversible) (EC 1.6.2.4), no gene assigned. Probably in the ER; noother way to reduce this compound was found
- O2, oxygen + 2 H+, proton + 2 Reduced ferredoxin + alpha-Cryptoxanthin + 0.121019 prot_G01173 → H2O, water + 2 Oxidized ferredoxin + Lutein in the chloroplast. alpha-cryptoxanthin,reduced ferredoxin [iron-sulfur] cluster:oxygen 3-oxidoreductase (EC 1.14.15.24), encoded by ATN13_4G32730.
- O2, oxygen + 2 H+, proton + 2 Reduced ferredoxin + alpha-Cryptoxanthin + 0.119238 prot_G01418 → H2O, water + 2 Oxidized ferredoxin + Lutein in the chloroplast. alpha-cryptoxanthin,reduced ferredoxin [iron-sulfur] cluster:oxygen 3-oxidoreductase (EC 1.14.15.24), encoded by ATN13_5G51690.
- 2 O2, oxygen + 4 H+, proton + 4 Reduced ferredoxin + beta-Carotene + 23.7574 prot_G01173 → 2 H2O, water + 4 Oxidized ferredoxin + Zeaxanthin in the chloroplast. beta-carotene,reduced ferredoxin [iron-sulfur] cluster:oxygen 3-oxidoreductase (EC 1.14.15.24), encoded by ATN13_4G32730.
- 2 O2, oxygen + 4 H+, proton + 4 Reduced ferredoxin + Zeaxanthin + 1.8113 prot_G01551 → 2 H2O, water + 4 Oxidized ferredoxin + Violaxanthin in the chloroplast. zeaxanthin,NADH:oxygen oxidoreductase (EC 1.14.15.21), encoded by ATN13_5G65980.
- Ascorbate + Violaxanthin + 0.0132493 prot_G00265 → H2O, water + Dehydroascorbate + Antheraxanthin in the chloroplast. violaxanthin:ascorbate oxidoreductase (EC 1.23.5.1), encoded by ATN13_1G17470.
- Ascorbate + Antheraxanthin + 0.0132493 prot_G00265 → H2O, water + Dehydroascorbate + Zeaxanthin in the chloroplast. antheraxanthin:ascorbate oxidoreductase (EC 1.23.5.1), encoded by ATN13_1G17470.
- 2 O2, oxygen + 4 H+, proton + 4 Reduced ferredoxin + beta-Carotene + 1.32543 prot_G01418 → 2 H2O, water + 4 Oxidized ferredoxin + Zeaxanthin in the chloroplast. beta-carotene,reduced ferredoxin [iron-sulfur] cluster:oxygen 3-oxidoreductase (EC 1.14.15.24), encoded by ATN13_5G51690.
- delta-Carotene + 0.447201 prot_standard → alpha-Carotene in the chloroplast. carotenoid beta-end group lyase (decyclizing); 5.5.1.19, no gene assigned.
- delta-Carotene + 1.45721 prot_Q38932 → epsilon-Carotene in the chloroplast. carotenoid psi-end group lyase (decyclizing); 5.5.1.18, encoded by At5g57030.
- epsilon-Carotene + 2.03112 prot_Q38932 → delta-Carotene in the chloroplast. carotenoid psi-end group lyase (decyclizing); 5.5.1.18 (reversible), encoded by At5g57030.
- alpha-Zeacarotene + 1.67564 prot_Q38932 → all-trans-Neurosporene in the chloroplast. carotenoid psi-end group lyase (decyclizing); 5.5.1.18 (reversible), encoded by At5g57030.
- all-trans-Neurosporene + 61.163 prot_Q38933 → beta-Zeacarotene in the chloroplast. carotenoid beta-end group lyase (decyclizing); 5.5.1.19, encoded by At3g10230.
- beta-Zeacarotene + 61.163 prot_Q38933 → all-trans-Neurosporene in the chloroplast. carotenoid beta-end group lyase (decyclizing); 5.5.1.19 (reversible), encoded by At3g10230.
- all-trans-Neurosporene + 1.15084 prot_Q38932 → alpha-Zeacarotene in the chloroplast. carotenoid psi-end group lyase (decyclizing); 5.5.1.18, encoded by At5g57030.
- beta-Zeacarotene + 61.163 prot_Q38933 → 7,8-Dihydro-beta-carotene in the chloroplast. carotenoid beta-end group lyase (decyclizing); 5.5.1.19, encoded by At3g10230.
- 7,8-Dihydro-beta-carotene + 61.163 prot_Q38933 → beta-Zeacarotene in the chloroplast. carotenoid beta-end group lyase (decyclizing); 5.5.1.19 (reversible), encoded by At3g10230.
- Lycopene + 2.96465 prot_G01455 → delta-Carotene in the chloroplast. carotenoid psi-end group lyase (decyclizing); 5.5.1.18, encoded by ATN13_5G55950.
- 2 Geranylgeranyl_diphosphate + 208.583 prot_G01264 → Diphosphate, Pyrophosphate + Prephytoene diphosphate in the chloroplast. geranylgeranyl-diphosphate:geranylgeranyl-diphosphate geranylgeranyltransferase (prephytoene-diphosphate-forming); 2.5.2.32 (EC 2.5.1.32, 2.5.1.148), encoded by ATN13_5G24970.
- Diphosphate, Pyrophosphate + Prephytoene diphosphate + 208.583 prot_G01264 → 2 Geranylgeranyl_diphosphate in the chloroplast. geranylgeranyl-diphosphate:geranylgeranyl-diphosphate geranylgeranyltransferase (prephytoene-diphosphate-forming); 2.5.2.32 (reversible) (EC 2.5.1.32, 2.5.1.148), encoded by ATN13_5G24970.
- Diphosphate, Pyrophosphate + 15-cis-Phytoene + 248.688 prot_P37271 → Prephytoene diphosphate in the chloroplast. prephytoene diphosphate:geranylgeranyl-diphosphate geranylgeranyltransferase; 2.5.2.32 (reversible) (EC 2.5.1.32), encoded by At5g17230.
- Prephytoene diphosphate + 248.688 prot_P37271 → Diphosphate, Pyrophosphate + 15-cis-Phytoene in the chloroplast. prephytoene diphosphate:geranylgeranyl-diphosphate geranylgeranyltransferase; 2.5.2.32 (EC 2.5.1.32), encoded by At5g17230.
- 15-cis-Phytoene + 2 Plastoquinone-9 + 0.330582 prot_G01112 → 2 Plastoquinol-9 + 9,15,9'-tricis-zeta-Carotene in the chloroplast. 15-cis-phytoene:plastoquinone oxidoreductase (EC 1.3.5.5), encoded by ATN13_4G21210.
- 9,15,9'-tricis-zeta-Carotene + 1.42176 prot_Q9SAC0 → 9,9'-dicis-zeta-Carotene in the chloroplast. 9,15,9'-tricis-zeta-carotene cis-trans-isomerase (EC 5.2.1.12), encoded by At1g10830.
- 9,9'-dicis-zeta-Carotene + 1.42176 prot_Q9SAC0 → 9,15,9'-tricis-zeta-Carotene in the chloroplast. 9,15,9'-tricis-zeta-carotene cis-trans-isomerase (reversible) (EC 5.2.1.12), encoded by At1g10830.
- Quinone + 9,9'-dicis-zeta-Carotene + 0.447201 prot_standard → Hydroquinone + 7,9,9'-tricis-Neurosporene in the chloroplast. 9,9'-dicis-zeta-carotene:quinone oxidoreductase (EC 1.3.5.6), no gene assigned.
- Hydroquinone + 7,9,9'-tricis-Neurosporene + 0.447201 prot_standard → Quinone + 9,9'-dicis-zeta-Carotene in the chloroplast. 9,9'-dicis-zeta-carotene:quinone oxidoreductase (reversible) (EC 1.3.5.6), no gene assigned.
- Quinone + 7,9,9'-tricis-Neurosporene + 0.447201 prot_standard → Hydroquinone + 7,9,7',9'-tetracis-Lycopene in the chloroplast. 7,9,9'-tricis-neurosporene:quinone oxidoreductase (EC 1.3.5.6), no gene assigned.
- Hydroquinone + 7,9,7',9'-tetracis-Lycopene + 0.447201 prot_standard → Quinone + 7,9,9'-tricis-Neurosporene in the chloroplast. 7,9,9'-tricis-neurosporene:quinone oxidoreductase (reversible) (EC 1.3.5.6), no gene assigned.
- 15-cis-Phytoene + Plastoquinone-9 + 0.330582 prot_G01112 → Plastoquinol-9 + 15,9'-dicis-Phytofluene in the chloroplast. 15-cis-phytoene:plastoquinone oxidoreductase (EC 1.3.5.5), encoded by ATN13_4G21210.
- Plastoquinone-9 + 15,9'-dicis-Phytofluene + 0.264917 prot_G01112 → Plastoquinol-9 + 9,15,9'-tricis-zeta-Carotene in the chloroplast. 15,9'-dicis-phytofluene:plastoquinone oxidoreductase (EC 1.3.5.5), encoded by ATN13_4G21210.
- Prephytoene diphosphate + 208.583 prot_G01264 → Diphosphate, Pyrophosphate + all-trans-Phytoene in the chloroplast. prephytoene diphosphate:geranylgeranyl-diphosphate geranylgeranyltransferase; 2.5.2.32 (EC 2.5.1.32), encoded by ATN13_5G24970.
- all-trans-Phytoene + NAD+ + 0.330582 prot_G01112 → NADH + H+, proton + all-trans-Phytofluene in the chloroplast. 15-cis-phytoene:plastoquinone oxidoreductase (EC 1.3.5.5), encoded by ATN13_4G21210.
- all-trans-Phytofluene + NAD+ + 0.264917 prot_G01112 → NADH + H+, proton + all-trans-zeta-Carotene in the chloroplast. 15-cis-phytoene:acceptor oxidoreductase (EC 1.3.5.5, 1.3.99.30), encoded by ATN13_4G21210.